Nicotinate and nicotinamide metabolism - Xanthomonas campestris pv. raphani
KEGG pathway xcp00760
Organism: Xanthomonas campestris pv. raphani (Prokaryotes > Bacteria > other Gammaproteobacteria > Xanthomonas)
Genes are placed on KEGG's reference pathway by orthology. The organism may not use every step.
Class: Metabolism > Metabolism of cofactors and vitamins

NAD biosynthesis, aspartate => quinolinate => NAD (module M00115, partly present)
Step 1: L-Aspartate => Iminoaspartate. Reaction R00481 or R07410 or R07407. No gene is listed for this step.
Step 2: Iminoaspartate => Quinolinate. Reaction R04292. No gene is listed for this step.
Step 3: Quinolinate => Nicotinate D-ribonucleotide. Nicotinate D-ribonucleotide + Diphosphate + CO2 <=> Quinolinate + 5-Phospho-alpha-D-ribose 1-diphosphate (R03348, EC 2.4.2.19). Catalysed by nicotinate-nucleotide pyrophosphorylase (carboxylating): nadC (XCR_2834).
Step 4: Nicotinate D-ribonucleotide <=> Deamino-NAD+. ATP + Nicotinate D-ribonucleotide <=> Diphosphate + Deamino-NAD+ (R03005, EC 2.7.7.1, 2.7.7.18). Catalysed by nicotinate-nucleotide adenylyltransferase: nadD (XCR_2962); bifunctional NMN adenylyltransferase/nudix hydrolase: XCR_3786.
Step 5: Deamino-NAD+ => NAD+. ATP + Deamino-NAD+ + L-Glutamine + H2O <=> AMP + Diphosphate + NAD+ + L-Glutamate (R00257, EC 6.3.5.1). Catalysed by NAD+ synthase (glutamine-hydrolysing): XCR_3433.

Further reactions
  Succinate semialdehyde => Succinate. Succinate semialdehyde + NAD+ + H2O <=> Succinate + NADH + H+ (R00713, EC 1.2.1.16). Catalysed by succinate-semialdehyde dehydrogenase / glutarate-semialdehyde dehydrogenase: XCR_2611.
  Succinate semialdehyde => Succinate. Succinate semialdehyde + NADP+ + H2O <=> Succinate + NADPH + H+ (R00714, EC 1.2.1.16, 1.2.1.79). Catalysed by succinate-semialdehyde dehydrogenase / glutarate-semialdehyde dehydrogenase: XCR_2611.
  Nicotinate D-ribonucleotide <=> Nicotinate. Nicotinate D-ribonucleotide + Diphosphate + ADP + Orthophosphate <=> Nicotinate + 5-Phospho-alpha-D-ribose 1-diphosphate + ATP + H2O + H+ (R01724, EC 6.3.4.21). Catalysed by nicotinate phosphoribosyltransferase: pncB (XCR_0839).
  Nicotinate D-ribonucleotide => Nicotinate D-ribonucleoside. Nicotinate D-ribonucleotide + H2O <=> Nicotinate D-ribonucleoside + Orthophosphate (R03346, EC 3.1.3.5). Catalysed by 5'-nucleotidase: XCR_1825; 5'/3'-nucleotidase: surE (XCR_1942).
  Deamino-NAD+ => Nicotinate D-ribonucleotide. Deamino-NAD+ + H2O <=> AMP + Nicotinate D-ribonucleotide (R03004, EC 3.6.1.22, 3.6.1.9). Catalysed by NAD+ diphosphatase: XCR_4020; nucleoside triphosphate diphosphatase: XCR_3260.
  NAD+ => Nicotinamide D-ribonucleotide. NAD+ + H2O <=> AMP + Nicotinamide D-ribonucleotide (R00103, EC 3.6.1.22, 3.6.1.9). Catalysed by NAD+ diphosphatase: XCR_4020; nucleoside triphosphate diphosphatase: XCR_3260.
  Nicotinamide D-ribonucleotide <=> NAD+. ATP + Nicotinamide D-ribonucleotide <=> Diphosphate + NAD+ (R00137, EC 2.7.7.1, 2.7.7.18). Catalysed by nicotinate-nucleotide adenylyltransferase: nadD; bifunctional NMN adenylyltransferase/nudix hydrolase: XCR_3786.
  NAD+ => NADP+. ATP + NAD+ <=> ADP + NADP+ (R00104, EC 2.7.1.23). Catalysed by NAD+ kinase: XCR_1824.
  Nicotinamide D-ribonucleotide <=> Nicotinamide. Nicotinamide D-ribonucleotide + Diphosphate <=> Nicotinamide + 5-Phospho-alpha-D-ribose 1-diphosphate (R01271, EC 2.4.2.12). Catalysed by nicotinamide phosphoribosyltransferase: XCR_3785.
  Nicotinamide D-ribonucleotide => Nicotinate D-ribonucleotide. Nicotinamide D-ribonucleotide + H2O <=> Nicotinate D-ribonucleotide + Ammonia (R02322, EC 3.5.1.42). Catalysed by nicotinamide-nucleotide amidase: XCR_1954.
  Nicotinamide D-ribonucleotide => Nicotinamide-beta-riboside. Nicotinamide D-ribonucleotide + H2O <=> Nicotinamide-beta-riboside + Orthophosphate (R02323, EC 3.1.3.5). Catalysed by 5'-nucleotidase: XCR_1825; 5'/3'-nucleotidase: surE.
